Pseudomonas_putida_KT2440_SEED_model (yw595/SEED): D-Glutamine and D-glutamate metabolism
Organism: Pseudomonas putida KT2440
3 reactions and 3 genes.
The model file names no subsystems; reactions are grouped by the subsystem or pathway that their identifiers have in BiGG, VMH, KEGG or MetaCyc, so a group may be only a fragment of its pathway.

1. L-Glutamate racemase, EC 5.1.1.3
   L-Glutamate ⇌ D-Glutamate  (cytosol)
   Genes: peg.727

2. UDP-N-acetylmuramoyl-L-alanine:D-glutamate ligase(ADP-forming), EC 6.3.2.9
   ATP + D-Glutamate + UDP-N-acetylmuramoyl-L-alanine → ADP + Phosphate + H+ + UDP-N-acetylmuramoyl-L-alanyl-D-glutamate  (cytosol)
   Genes: peg.1324

3. UDP-N-acetylmuramate:L-alanine ligase (ADP-forming), EC 6.3.2.8
   ATP + L-Alanine + UDP-MurNAc → ADP + Phosphate + H+ + UDP-N-acetylmuramoyl-L-alanine  (cytosol)
   Genes: peg.1327